Reactions with no subsystem in Helicobacter pylori J99
Subsystem of 85963.7 (emmamglass/PATHGENN), a genome-scale metabolic model of Helicobacter pylori J99. It holds 78 reactions and 59 genes.
Identifiers like aarg:Aargi30884_00140 are KEGG genes, often of other species, which seem to stand in for this genome's matching genes.

- CTP + tRNA with a 3' cytidine <-> tRNA with a 3' CC + PPi + H+ in the cytosol. CTP:tRNA cytidylyltransferase (EC 2.7.7.72), encoded by aarg:Aargi30884_00140.
- ATP + tRNA with a 3' CC <-> PPi + H+ + tRNA with a 3' CCA end in the cytosol. ATP:tRNA adenylyltransferase (EC 2.7.7.72), encoded by aarg:Aargi30884_00140.
- H2O2 + Methanol -> Formaldehyde + 2 H2O in the cytosol. Methanol Hydrogen Peroxide Oxidoreductase (EC 1.11.1.21, 1.11.1.6, 1.11.1.7), encoded by hpj:jhp_0809 or hpj:jhp_0437.
- Adenosine 3-5-bisphosphate + H2O -> Phosphate + AMP in the cytosol. 3'(2'),5'-BISPHOSPHATE-NUCLEOTIDASE-RXN (EC 3.1.3.7), encoded by dal:Dalk_2742 or kst:KSMBR1_2007 or capn:CBG49_08815.
- Base Q + tRNA guanine <-> tRNA queuine + Guanine in the cytosol. tRNA-guanine:queuine tRNA-ribosyltransferase (EC 2.4.2.29), encoded by psf:PSE_3210 or hpj:jhp_0266.
- N-Acetylmuramoyl-Ala + H2O <-> N-Acetyl-D-muramoate + L-Alanine in the cytosol. N-Acetylmuramoyl-Ala amidohydrolase (EC 3.5.1.28), encoded by bcoh:BC6307_16085 or bmyc:DJ92_3771 or hpj:jhp_0709.
- 0.05 L-Histidine + 0.5 L-Alanine + 0.25 L-Arginine + 0.5 L-Asparagine + 0.5 L-Aspartate + 0.05 L-Cysteine + 0.25 L-Glutamine + 0.5 L-Glutamate + 0.5 Glycine + 0.5 L-Isoleucine + 0.5 L-Leucine + 0.5 L-Lysine + 0.25 L-Methionine + 0.5 L-Phenylalanine + 0.25 L-Proline + 0.5 L-Serine + 0.5 L-Threonine + 0.05 L-Tryptophan + 0.25 L-Tyrosine + 0.5 L-Valine + H2O + 20 ATP -> Protein biosynthesis + 20 ADP + 20 Phosphate in the cytosol. Protein biosynthesis, no gene assigned.
- 0.4 Protein biosynthesis + 0.15 RNA transcription + 0.05 DNA replication + 0.05 Lipid + 0.2 Cofactor Pool + 20 H2O + 20 ATP -> Biomass + 20 ADP + 20 Phosphate in the cytosol. Biomass Reaction, no gene assigned.
- 2 GTP <-> 2 PPi + 2 H+ + cdiGMP in the cytosol. Pled (EC 2.7.7.65), encoded by dti:Desti_0042 or salq:SYNTR_2283 or gao:A2G06_00385 or mev:Metev_1159 or fil:BN1229_v1_0342.
- cdiGMP + H2O <-> 5'-Phosphoguanylyl(3'->5')guanosine + H+ in the cytosol. Phosphodiesterase (Misleading) (EC 3.1.4.52), encoded by amal:I607_15875 or mad:HP15_p187g91 or zdf:AN401_00140.
- Selenomethionine + H2O + ATP <-> Se-Adenosylselenomethionine + Phosphate + PPi + H+ in the cytosol. Atp:L-Selenomethione S-Adenosyltransferase (EC 2.5.1.6), encoded by hpj:jhp_0183.
- ATP + Adenylylselenate <-> 3'-Phosphoadenylylselenate + ADP + H+ in the cytosol. ATP:adenylylsulfate 3'-phosphotransferase (EC 2.7.1.25), encoded by ahu:A6A40_03165 or ksc:CD178_02331 or bra:BRADO1063 or aol:S58_11700.
- ATP + N-Acetyl-beta-D-glucosamine <-> 2-acetamido-2-deoxy-1-O-phosphonato-alpha-D-glucopyranose + ADP + H+ in the cytosol. ATP:N-acetyl-D-glucosamine 1-phosphotransferase (EC 2.7.1.162), encoded by rva:Rvan_3095.
- 3 Quinolinate + H+ + 5 PRPP -> 13 CO + 6 PPi + 3 Nicotinate ribonucleotide in the cytosol. Nicotinate Nucleotide Pyrophosphate Phosphoribosyltransferase Carboxylating, encoded by hpj:jhp_1273.
- 4 Cytochrome c2+ + O2 + 4 H+ <-> 4 Cytochrome c3+ + 2 H2O in the cytosol. Cytochrome C Oxidase (EC 1.7.2.1, 1.9.3.1), encoded by rbar:AWN76_001580 or hhy:Halhy_4875 or pnp:IJ22_39460.
- 3 O2 + 12 H+ + 4 Cytochrome c2+ <-> 6 H2O + 4 Cytochrome c3+ in the cytosol. Ferrocytochrome C Oxygen Oxidoreductase, no gene assigned.
- 4-Carboxy-4-hydroxy-2-oxoadipate <-> 4-Carboxy-2-oxo-3-hexenedioate + H2O in the cytosol. 4-Carboxy-4-hydroxy-2-oxoadipate hydro-lyase (EC 4.2.1.80), encoded by ebw:BWG_0239.
- 2 H+ + 2 Reducedferredoxin <-> 2 Oxidizedferredoxin + H2 in the cytosol. (FeFe)-hydrogenase (EC 1.12.7.2, 1.12.99.-), encoded by atm:ANT_22050 or vai:BU251_04515.
- CO2 + H+ + Succinyl-CoA + Reducedferredoxin <-> CoA + 2-Oxoglutarate + Oxidizedferredoxin in the cytosol. 2-oxoglutarate synthase (EC 1.2.7.3), encoded by hpj:jhp_0537 or hpj:jhp_0539 or hpj:jhp_0536 or hpj:jhp_0538.
- NADP + 2 H+ + Oxalosuccinate <-> NADPH + CO2 + 2-Oxoglutarate in the cytosol. Oxalosuccinate Carboxy-Lyase (2-Oxoglutarate-Forming) (EC 1.1.1.42), no gene assigned.
- 10 H+ + 5 2-C-methyl-D-erythritol2-4-cyclodiphosphate + 2 Reducedferredoxin <-> 5 H2O + 5 1-Hydroxy-2-methyl-2-butenyl 4-diphosphate + 2 Oxidizedferredoxin in the cytosol. E 4 Hydroxy 3 Methylbut 2 En 1 Yl Diphosphate Oxidized Ferredoxin Oxidoreductase Hydrating, no gene assigned.
- 40 H2O + 40 ATP + N2 + 12 Reduced-ferredoxins <-> 40 ADP + 40 Phosphate + 2 NH3 + 26 H+ + 3 H2 + 12 Oxidized-ferredoxins in the cytosol. rxn41598_c (EC 1.18.6.2), no gene assigned.
- Plastoquinol-9 + 2 Oxidized plastocyanin <-> Plastoquinone A + 2 Reduced plastocyanin + 2 H+ in the cytosol. Plastoquinol:oxidized-plastocyanin oxidoreductase (EC 1.10.9.1), encoded by gbm:Gbem_1088.
- Plastoquinol-1 + 2 Oxidized plastocyanin <-> Plastoquinone-1 + 2 H+ + 2 Reduced plastocyanin in the cytosol. Plastoquinol:oxidized-plastocyanin oxidoreductase (EC 1.10.9.1), encoded by gbm:Gbem_1088.
- O2 + L-Malate -> H2O2 + Oxaloacetate in the cytosol. Malate Oxidase (EC 1.1.3.3), encoded by hpj:jhp_0079.
- H2S2O3 + O-Acetyl-L-serine + trdrd <-> Sulfite + Acetate + H+ + L-Cysteine + trdox in the cytosol. O3-Acetyl-L-serine acetate-lyase (adding hydrogen sulfide) (EC 2.5.1.47, 2.5.1.49), encoded by hpj:jhp_0099.
- 3 H2O + NADP + H2S <-> NADPH + 5 H+ + Sulfite in the cytosol. Hydrogen Sulfide Nadp Oxidoreductase, no gene assigned.
- Vitamin K + NADH + H+ <-> Reduced Vitamin K + NAD in the cytosol. NADH:(quinone-acceptor) oxidoreductase (EC 1.6.5.2), encoded by nfl:COO91_09406.
- Purine + Ribose 1-phosphate -> Nebularine + Phosphate in the cytosol. Purine-Nucleoside:Phosphate Ribosyltransferase (EC 2.4.2.1), encoded by mfq:MYF_00405 or hpj:jhp_1104.
- Acyl-[acyl-carrier protein] + NADP <-> trans-2,3-Dehydroacyl-[acyl-carrier protein] + NADPH + H+ in the cytosol. 1.3.1.10-RXN (EC 1.3.1.104, 1.3.1.39), encoded by hpj:jhp_0181.
- NAD + 4-(Phosphonooxy)-threonine -> NADH + CO2 + 3-Amino-2-oxopropyl phosphate in the cytosol. 4-(phosphonooxy)threonine:NAD oxidoreductase (EC 1.1.1.262), encoded by hpj:jhp_1490 or rhj:HZY79_12550.
- Citrate <-> Isocitrate in the cytosol. Aconitate Hydratase, Glyoxysome (EC 4.2.1.3), encoded by hpj:jhp_0716.
- tRNA uridine + C15812 + ATP <-> tRNA containing s2U + C15811 + PPi + AMP in the cytosol. [enzyme]-S-sulfanylcysteine:tRNA-uridine sulfurtransferase(ATP-hydrolysing) (EC 2.8.1.4), encoded by hpj:jhp_0011 or hpj:jhp_1254.
- Monocarboxylic acid amide + H2O <-> NH3 + Carboxylic acid in the cytosol. Monocarboxylic acid amide amidohydrolase (EC 3.5.1.4), encoded by vei:Veis_0353 or hpj:jhp_0279.
- Cobalt-precorrin 6B + 2 S-Adenosyl-L-methionine <-> Cobalt-precorrin 8 + CO2 + 2 S-Adenosyl-homocysteine + H+ in the cytosol. precorrin-6Y C5,15-methyltransferase (decarboxylating) (EC 2.1.1.132), encoded by pbq:C3V37_02295.
- NADP + 6-O-phosphonato-alpha-D-glucopyranose <-> NADPH + H+ + 6-phospho-D-glucono-1-5-lactone in the cytosol. Glucose 6-Phosphate Dehydrogenase (G6P-A) (EC 1.1.1.49), encoded by hpj:jhp_1027.
- Se-Methylselenocysteine + (5-L-Glutamyl)-peptide <-> 5-L-Glutamyl-Se-methylselenocysteine + Peptide in the cytosol. (5-L-Glutamyl)-Peptide:Se-Methylselenocysteine 5-Glutamyltransferase (EC 2.3.2.2), encoded by hpj:jhp_1046.
- Leukotriene C4 + H2O <-> LTD4 + 2-Aminoglutaric acid in the cytosol. gamma-glutamyltranspeptidase family protein (EC 2.3.2.2), encoded by hpj:jhp_1046.
- 2-Aminoglutaric acid + H+ + L-3-Cyanoalanine -> gamma-Glutamyl-3-aminopropiononitrile + H2O + CO2 in the cytosol. Gamma Glutamyl Beta Aminopropiononitrile Amidohydrolase, encoded by hpj:jhp_1046.
- Lipoamide + H+ + 3-Methyl-2-oxobutanoate -> S-(2-Methylpropionyl)-dihydrolipoamide + CO2 in the cytosol. 3-Methyl-2-Oxobutanoate:Lipoamide Oxidoreductase(Decarboxylating And Acceptor-2-Methylpropanoylating) (EC 1.2.4.4), encoded by vbs:EGM51_15505.
- 2-Oxo-3-methylvalerate + H+ + Lipoamide <-> S-(2-Methylbutanoyl)-dihydrolipoamide + CO2 in the cytosol. 2-oxoisovalerate dehydrogenase, putative / 3-methyl-2-oxobutanoate dehydrogenase, putative / branched-chain alpha-keto acid dehydrogenase E1 alpha subunit, putative (EC 1.2.4.4), encoded by vbs:EGM51_15505.
- dTDPglucose <-> dTDP-galactose in the cytosol. dTDPglucose 4-epimerase (EC 5.1.3.2), encoded by hpj:jhp_1020.
- H2O + 1,3-Bisphospho-D-glycerate -> Phosphate + H+ + 3-Phosphoglycerate in the cytosol. Acylphosphatase (EC 3.6.1.7), encoded by kol:Kole_0583.
- dATP + 0.5 dCTP + TTP + 0.5 dGTP + 4 ATP + H2O -> DNA replication + 4 ADP + 4 Phosphate + PPi in the cytosol. DNA replication, no gene assigned.
- 1,2-Diacyl-sn-glycerol dihexadecanoyl + ATP <-> ADP + 1,2-dihexadecanoyl-sn-glycerol 3-phosphate in the cytosol. diacylglycerol kinase (n-C16:0) (EC 2.7.1.107), no gene assigned.
- 1,2-dihexadecanoyl-sn-glycerol 3-phosphate + H2O <-> 2-hexadecanoyl-sn-glycerol 3-phosphate + H+ + Palmitate in the cytosol. Phospholipase A1 (phosphatidate, n-C16:0) (periplasm) (EC 3.1.1.32), no gene assigned.
- H2O + 2-hexadecanoyl-sn-glycerol 3-phosphate <-> 2 H+ + Glycerol-3-phosphate + Palmitate in the cytosol. Lysophospholipase L2 (2-acylglycerophosphotidate, n-C16:0) (EC 3.1.1.5), no gene assigned.
- H2O + 1-octadecanoyl-sn-glycerol 3-phosphate <-> H+ + Glycerol-3-phosphate + ocdca in the cytosol. Lysophospholipase L1 (2-acylglycerophosphotidate, n-C18:0) (periplasm) (EC 3.1.1.5), no gene assigned.
- 2-tetradecanoyl-sn-glycerol 3-phosphate + H2O <-> 2 H+ + Glycerol-3-phosphate + Myristic acid in the cytosol. Lysophospholipase L2 (2-acylglycerophosphotidate, n-C14:0) (EC 3.1.1.5), no gene assigned.
- CDP-1,2-ditetradecanoylglycerol + Glycerol-3-phosphate <-> CMP + Phosphatidylglycerophosphate ditetradecanoyl in the cytosol. Phosphatidylglycerol synthase (n-C14:0) (EC 2.7.8.5), no gene assigned.
- 0.005 Phosphatidylglycerophosphate ditetradecanoyl + 0.005 Phosphatidylglycerophosphate dihexadecanoyl + 0.005 Phosphatidylglycerol dioctadecanoyl + 0.005 Diglucosyl-1,2 dipalmitoylglycerol + 0.005 Diglucosyl-1,2 dimyristoylglycerol + 0.005 Monoglucosyl-1,2 dipalmitoylglycerol + 0.005 Monoglucosyl-1,2 dimyristoylglycerol -> Lipid in the cytosol. Lipid composition, no gene assigned.
- Glycerol-3-phosphate + CDP-1,2-dihexadecanoylglycerol <-> CMP + Phosphatidylglycerophosphate dihexadecanoyl in the cytosol. Phosphatidylglycerol synthase (n-C16:0) (EC 2.7.8.5), no gene assigned.
- H2O + 1,2-ditetradecanoyl-sn-glycerol 3-phosphate <-> H+ + Myristic acid + 2-tetradecanoyl-sn-glycerol 3-phosphate in the cytosol. Phospholipase A1 (phosphatidate, n-C14:0) (periplasm) (EC 3.1.1.32), no gene assigned.
- 1,2-dioctadecanoyl-sn-glycerol 3-phosphate + H2O <-> ocdca + 1-octadecanoyl-sn-glycerol 3-phosphate + 2 H+ in the cytosol. Phospholipase A2 (phosphatidate, n-C18:0) (periplasm) (EC 3.1.1.4), no gene assigned.
- CDP-1,2-dihexadecanoylglycerol + H2O <-> CMP + H+ + 1,2-dihexadecanoyl-sn-glycerol 3-phosphate in the cytosol. CDP-Diacylglycerol pyrophostatase (n-C16:0) (EC 3.6.1.26), no gene assigned.
- 2 K+ [extracellular] + H2O [extracellular] + ATP [cytosol] + 3 Na+ [extracellular] <-> 2 K+ [cytosol] + ADP [cytosol] + Phosphate [cytosol] + H+ [cytosol] + 3 Na+ [cytosol]. Sodium Pump (EC 3.6.3.9, 7.2.2.l), no gene assigned.
- 6 NADH + PPi + AMP + 7 Acetyl-CoA + 7 H+ + 6 FADH2 -> Myristic acid + 6 H2O + ATP + 6 NAD + 7 CoA + 6 FAD in the cytosol. Fatty acid oxidation (tetradecanoate), no gene assigned.
- 0.5 CTP + 0.5 UTP + 2 ATP + 0.5 GTP + H2O -> RNA transcription + 2 ADP + 2 Phosphate + PPi in the cytosol. RNA transcription, no gene assigned.
- 3 H2O + 3 NADPH + Selenide <-> 3 NADP + 10 H+ + Selenite in the cytosol. Hydrogen selenide:NADP+ oxidoreductase (EC 1.8.1.2), no gene assigned.
- 8 NADH + PPi + AMP + 9 Acetyl-CoA + 9 H+ + 8 FADH2 -> 8 H2O + ATP + 8 NAD + 9 CoA + 8 FAD + ocdca in the cytosol. Fatty acid oxidation (octadecanoate), no gene assigned.
- 3 Reduced-flavodoxins + 4 O2 + 2 L-Arginine + 4 H+ <-> 2 Citrulline + 3 Oxidized-flavodoxins + 4 H2O + 2 NO in the cytosol. rxn40643_c (EC 1.14.14.47), no gene assigned.
- 3 Nitrite <-> H2O + H+ + Nitrate + 2 NO in the cytosol. Nitrite:Nitrite Oxidoreductase (EC 1.7.6.1), no gene assigned.
- NADH-P-OR-NOP + 2 O2 + 2 NO <-> NAD(P)+ + H+ + 2 Nitrate in the cytosol. Nitric Oxide,Nad(P)H:Oxygen Oxidoreductase (EC 1.14.12.17), no gene assigned.
- 7 NADH + PPi + AMP + 8 Acetyl-CoA + 8 H+ + 7 FADH2 -> 7 H2O + ATP + 7 NAD + 8 CoA + 7 FAD + Palmitate in the cytosol. Fatty acid oxidation (n-C16:0), no gene assigned.
- 1,2-Diacyl-sn-glycerol ditetradecanoyl + UDP-glucose <-> UDP + Monoglucosyl-1,2 dimyristoylglycerol in the cytosol. myristoyl-UDP-glucosyltransferase (monoglucosyl), no gene assigned.
- Monoglucosyl-1,2 dimyristoylglycerol + UDP-glucose <-> Diglucosyl-1,2 dimyristoylglycerol + UDP in the cytosol. myristoyl-UDP-glucosyltransferase (diglucosyl), no gene assigned.
- 3 Fumarate + ProtoporphyrinogenIX <-> 3 Succinate + Protoporphyrin in the cytosol. protoporphyrinogen oxidase (anaerobic) (EC 1.3.3.4), no gene assigned.
- ProtoporphyrinogenIX <-> 6 H+ + Protoporphyrin in the cytosol. protoporphyrinogen oxidase anaerobic, no gene assigned.
- H2O + 5-Methyltetrahydrofolate -> 4 H+ + 10-Formyltetrahydrofolate in the cytosol. Methenyltetrahydrofolate cyclohydrolase (EC 3.5.4.9), no gene assigned.
- UDP-glucose + 1,2-Diacyl-sn-glycerol dihexadecanoyl <-> UDP + Monoglucosyl-1,2 dipalmitoylglycerol in the cytosol. palmitoyl-UDP-glucosyltransferase (monoglucosyl), no gene assigned.
- Monoglucosyl-1,2 dipalmitoylglycerol + UDP-glucose <-> Diglucosyl-1,2 dipalmitoylglycerol + UDP in the cytosol. palmitoyl-UDP-glucosyltransferase (diglucosyl), no gene assigned.
- 0.005 Pyridoxol + 0.005 BIOT + 0.005 PAN + 0.005 Folate + 0.005 Nicotinamide + 0.005 ABEE + 0.005 Riboflavin + 0.005 Thiamin + 0.005 Co2+ + 0.005 Mn2+ + 0.005 Mg + 0.005 Na+ + 0.005 Ca2+ + 0.005 Fe2+ + 0.005 K+ + 0.005 Cl- + 0.005 Acetyl-CoA + 0.0005 CoA + 0.0005 FAD + 0.005 NAD + 0.005 NADH + 0.005 NADP + 0.005 NADPH + 0.005 ATP + 0.005 ADP + 0.5 Phosphate + 0.005 PPi + 0.005 GTP + 0.005 GDP -> Cofactor Pool in the cytosol. Cofactor Pool, no gene assigned.
- CDP-1,2-ditetradecanoylglycerol + H2O <-> 1,2-ditetradecanoyl-sn-glycerol 3-phosphate + CMP + H+ in the cytosol. CDP-Diacylglycerol pyrophostatase (n-C14:0) (EC 3.6.1.26), no gene assigned.
- ATP + 1,2-Diacyl-sn-glycerol ditetradecanoyl <-> ADP + 1,2-ditetradecanoyl-sn-glycerol 3-phosphate in the cytosol. diacylglycerol kinase (n-C14:0) (EC 2.7.1.107), no gene assigned.
- Carboxybiotin-carboxyl-carrier protein + Acetyl-CoA <-> Holo-[carboxylase] + Malonyl-CoA in the cytosol. Acetyl-Coa Carboxylase (Biotin-Dependent) (EC 6.4.1.2), encoded by hpj:jhp_0504 or hpj:jhp_0884.
- ATP + H2CO3 + Holo-[carboxylase] <-> ADP + Phosphate + H+ + Carboxybiotin-carboxyl-carrier protein in the cytosol. biotin carboxylase (EC 6.3.4.14), encoded by hpj:jhp_1011.
- 2 Phosphatidylglycerol dioctadecanoyl <-> cardiolipin tetraoctadecanoyl + Glycerol in the cytosol. cardiolipin synthase (periplasmic, n-C18:0), no gene assigned.
- cardiolipin tetraoctadecanoyl + H2O <-> 1,2-dioctadecanoyl-sn-glycerol 3-phosphate + Phosphatidylglycerol dioctadecanoyl in the cytosol. cardiolipin hydrolase (periplasm, n-C18:0), no gene assigned.